Polycyclic aromatic hydrocarbon degradation - Achromobacter sp. ES-001
KEGG pathway acha00624
Organism: Achromobacter sp. ES-001 (Prokaryotes > Bacteria > Betaproteobacteria > Achromobacter)
Genes are placed on KEGG's reference pathway by orthology. The organism may not use every step.
Class: Metabolism > Xenobiotics biodegradation and metabolism

Reactions:
- 3,4-Dihydroxybenzoate => 3-Carboxy-cis,cis-muconate. 3,4-Dihydroxybenzoate + Oxygen <=> 3-Carboxy-cis,cis-muconate (R01631, EC 1.13.11.3). Catalysed by protocatechuate 3,4-dioxygenase, alpha subunit: pcaG (KYT87_19870), pcaG (KYT87_20565); protocatechuate 3,4-dioxygenase, beta subunit: pcaH (KYT87_19865), pcaH (KYT87_20570).
- Fluorene => Fluoren-9-ol. Fluorene + Oxygen + NADH + H+ <=> Fluoren-9-ol + NAD+ + H2O (R05422, EC 1.14.12.12, 1.14.12.-). Catalysed by naphthalene 1,2-dioxygenase ferredoxin component: KYT87_04190.
- Fluorene => (+)-(3S,4R)-cis-3,4-Dihydroxy-3,4-dihydrofluorene. Fluorene + Oxygen + NADH + H+ <=> (+)-(3S,4R)-cis-3,4-Dihydroxy-3,4-dihydrofluorene + NAD+ (R05423, EC 1.14.12.12). Catalysed by naphthalene 1,2-dioxygenase ferredoxin component: KYT87_04190.
- Anthracene => Anthracene-cis-1,2-dihydrodiol. Anthracene + Oxygen + NADH + H+ <=> Anthracene-cis-1,2-dihydrodiol + NAD+ (R07704, EC 1.14.12.12). Catalysed by naphthalene 1,2-dioxygenase ferredoxin component: KYT87_04190.
- Benzo[a]pyrene => Benzo[a]pyrene-cis-9,10-dihydrodiol. Benzo[a]pyrene + Oxygen + NADH + H+ <=> Benzo[a]pyrene-cis-9,10-dihydrodiol + NAD+ (R09159, EC 1.14.12.12). Catalysed by naphthalene 1,2-dioxygenase ferredoxin component: KYT87_04190.
